Fatty acid activation in an organism or community that the file does not name
Subsystem of iGbb08 (igorshribeiro/dissertacao-ufma), a genome-scale metabolic model of an organism or community that the file does not name. It holds 5 reactions and 1 gene.
The model file names no subsystems; reactions are grouped by the subsystem or pathway that their identifiers have in BiGG, VMH, KEGG or MetaCyc, so a group may be only a fragment of its pathway.

- ATP + Coenzyme A + Hexadecanoate (n-C16:0) → AMP + Palmitoyl-CoA (n-C16:0CoA) + Diphosphate in the cytosol. Fatty acid  CoA ligase  hexadecanoate (EC 6.2.1.3), encoded by MBL1209089_1.
- ATP + Coenzyme A + Hexadecenoate (n-C16:1) → AMP + Hexadecenoyl-CoA (n-C16:1CoA) + Diphosphate in the cytosol. Fatty acid  CoA ligase  hexadecenoate, encoded by MBL1209089_1.
- ATP + Coenzyme A + Octadecanoate (n-C18:0) → AMP + Diphosphate + Stearoyl-CoA (n-C18:0CoA) in the cytosol. Fatty acid  CoA ligase  octadecanoate (EC 6.2.1.3), encoded by MBL1209089_1.
- ATP + Coenzyme A + Octadecenoate (n-C18:1) → AMP + Octadecenoyl-CoA (n-C18:1CoA) + Diphosphate in the cytosol. Fatty acid  CoA ligase  octadecenoate, encoded by MBL1209089_1.
- ATP + Coenzyme A + Octanoate (n-C8:0) → AMP + Octanoyl-CoA (n-C8:0CoA) + Diphosphate in the cytosol. Fatty-acid--CoA ligase (octanoate) (EC 6.2.1.3), encoded by MBL1209089_1.